One subsystem of blankName (saracardoso/Metabolic_Models), a genome-scale metabolic model of Homo sapiens: 4034 reactions and 586 genes (part 10 of 21).

1494. MAR00372
   (6Z,9Z,12Z,15Z,18Z,21Z)-THA [extracellular] → (6Z,9Z,12Z,15Z,18Z,21Z)-THA [cytosol]
   Genes: SLC27A6 or FABP3 or SLC27A1 or CD36 or SLC27A3 or FABP2 or FABP1 or FABP7 or FABP5 or SLC27A4 or FABP6 or FABP4 or FABP12 or FABP9

1495. MAR00375
   (6Z,9Z,12Z,15Z,18Z,21Z)-THA [cytosol] + ATP [cytosol] + H2O [cytosol] → (6Z,9Z,12Z,15Z,18Z,21Z)-THA [extracellular] + ADP [cytosol] + H+ [cytosol] + Pi [cytosol]
   Genes: ABCA1 Closed in the default model.

1496. MAR00270
   (7Z)-octadecenoic acid [extracellular] → (7Z)-octadecenoic acid [cytosol]
   Genes: SLC27A6 or FABP3 or SLC27A1 or CD36 or SLC27A3 or FABP2 or FABP1 or FABP7 or FABP5 or SLC27A4 or FABP6 or FABP4 or FABP12 or FABP9 Closed in the default model.

1497. MAR00273
   (7Z)-octadecenoic acid [cytosol] + ATP [cytosol] + H2O [cytosol] → (7Z)-octadecenoic acid [extracellular] + ADP [cytosol] + H+ [cytosol] + Pi [cytosol]
   Genes: ABCA1 Closed in the default model.

1498. MAR00203
   (7Z)-tetradecenoic acid [extracellular] → (7Z)-tetradecenoic acid [cytosol]
   Genes: SLC27A6 or FABP3 or SLC27A1 or CD36 or SLC27A3 or FABP2 or FABP1 or FABP7 or FABP5 or SLC27A4 or FABP6 or FABP4 or FABP12 or FABP9 Closed in the default model.

1499. MAR00207
   (7Z)-tetradecenoic acid [cytosol] + ATP [cytosol] + H2O [cytosol] → (7Z)-tetradecenoic acid [extracellular] + ADP [cytosol] + H+ [cytosol] + Pi [cytosol]
   Genes: ABCA1 Closed in the default model.

1500. MAR00199
   (9E)-tetradecenoic acid [extracellular] → (9E)-tetradecenoic acid [cytosol]
   Genes: SLC27A6 or FABP3 or SLC27A1 or CD36 or SLC27A3 or FABP2 or FABP1 or FABP7 or FABP5 or SLC27A4 or FABP6 or FABP4 or FABP12 or FABP9 Closed in the default model.

1501. MAR00202
   (9E)-tetradecenoic acid [cytosol] + ATP [cytosol] + H2O [cytosol] → (9E)-tetradecenoic acid [extracellular] + ADP [cytosol] + H+ [cytosol] + Pi [cytosol]
   Genes: ABCA1 Closed in the default model.

1502. MAR00416
   (9Z,12Z,15Z,18Z)-TTA [extracellular] → (9Z,12Z,15Z,18Z)-TTA [cytosol]
   Genes: SLC27A6 or FABP3 or SLC27A1 or CD36 or SLC27A3 or FABP2 or FABP1 or FABP7 or FABP5 or SLC27A4 or FABP6 or FABP4 or FABP12 or FABP9 Closed in the default model.

1503. MAR00419
   (9Z,12Z,15Z,18Z)-TTA [cytosol] + ATP [cytosol] + H2O [cytosol] → (9Z,12Z,15Z,18Z)-TTA [extracellular] + ADP [cytosol] + H+ [cytosol] + Pi [cytosol]
   Genes: ABCA1 Closed in the default model.

1504. MAR00368
   (9Z,12Z,15Z,18Z,21Z)-TPA [extracellular] → (9Z,12Z,15Z,18Z,21Z)-TPA [cytosol]
   Genes: SLC27A6 or FABP3 or SLC27A1 or CD36 or SLC27A3 or FABP2 or FABP1 or FABP7 or FABP5 or SLC27A4 or FABP6 or FABP4 or FABP12 or FABP9 Closed in the default model.

1505. MAR00371
   (9Z,12Z,15Z,18Z,21Z)-TPA [cytosol] + ATP [cytosol] + H2O [cytosol] → (9Z,12Z,15Z,18Z,21Z)-TPA [extracellular] + ADP [cytosol] + H+ [cytosol] + Pi [cytosol]
   Genes: ABCA1 Closed in the default model.

1506. MAR00388
   10,13,16,19-docosatetraenoic acid [extracellular] → 10,13,16,19-docosatetraenoic acid [cytosol]
   Genes: SLC27A6 or FABP3 or SLC27A1 or CD36 or SLC27A3 or FABP2 or FABP1 or FABP7 or FABP5 or SLC27A4 or FABP6 or FABP4 or FABP12 or FABP9

1507. MAR00391
   10,13,16,19-docosatetraenoic acid [cytosol] + ATP [cytosol] + H2O [cytosol] → 10,13,16,19-docosatetraenoic acid [extracellular] + ADP [cytosol] + H+ [cytosol] + Pi [cytosol]
   Genes: ABCA1 Closed in the default model.

1508. MAR00436
   10,13,16-docosatriynoic acid [extracellular] → 10,13,16-docosatriynoic acid [cytosol]
   Genes: SLC27A6 or FABP3 or SLC27A1 or CD36 or SLC27A3 or FABP2 or FABP1 or FABP7 or FABP5 or SLC27A4 or FABP6 or FABP4 or FABP12 or FABP9 Closed in the default model.

1509. MAR00439
   10,13,16-docosatriynoic acid [cytosol] + ATP [cytosol] + H2O [cytosol] → 10,13,16-docosatriynoic acid [extracellular] + ADP [cytosol] + H+ [cytosol] + Pi [cytosol]
   Genes: ABCA1 Closed in the default model.

1510. MAR00392
   12,15,18,21-tetracosatetraenoic acid [extracellular] → 12,15,18,21-tetracosatetraenoic acid [cytosol]
   Genes: SLC27A6 or FABP3 or SLC27A1 or CD36 or SLC27A3 or FABP2 or FABP1 or FABP7 or FABP5 or SLC27A4 or FABP6 or FABP4 or FABP12 or FABP9 Closed in the default model.

1511. MAR00395
   12,15,18,21-tetracosatetraenoic acid [cytosol] + ATP [cytosol] + H2O [cytosol] → 12,15,18,21-tetracosatetraenoic acid [extracellular] + ADP [cytosol] + H+ [cytosol] + Pi [cytosol]
   Genes: ABCA1 Closed in the default model.

1512. MAR00384
   13,16,19-docosatrienoic acid [extracellular] → 13,16,19-docosatrienoic acid [cytosol]
   Genes: SLC27A6 or FABP3 or SLC27A1 or CD36 or SLC27A3 or FABP2 or FABP1 or FABP7 or FABP5 or SLC27A4 or FABP6 or FABP4 or FABP12 or FABP9 Closed in the default model.

1513. MAR00387
   13,16,19-docosatrienoic acid [cytosol] + ATP [cytosol] + H2O [cytosol] → 13,16,19-docosatrienoic acid [extracellular] + ADP [cytosol] + H+ [cytosol] + Pi [cytosol]
   Genes: ABCA1

1514. MAR00232
   7-palmitoleic acid [extracellular] → 7-palmitoleic acid [cytosol]
   Genes: SLC27A6 or FABP3 or SLC27A1 or CD36 or SLC27A3 or FABP2 or FABP1 or FABP7 or FABP5 or SLC27A4 or FABP6 or FABP4 or FABP12 or FABP9 Closed in the default model.

1515. MAR00235
   7-palmitoleic acid [cytosol] + ATP [cytosol] + H2O [cytosol] → 7-palmitoleic acid [extracellular] + ADP [cytosol] + H+ [cytosol] + Pi [cytosol]
   Genes: ABCA1 Closed in the default model.

1516. MAR00300
   8,11-eicosadienoic acid [extracellular] → 8,11-eicosadienoic acid [cytosol]
   Genes: SLC27A6 or FABP3 or SLC27A1 or CD36 or SLC27A3 or FABP2 or FABP1 or FABP7 or FABP5 or SLC27A4 or FABP6 or FABP4 or FABP12 or FABP9 Closed in the default model.

1517. MAR00303
   8,11-eicosadienoic acid [cytosol] + ATP [cytosol] + H2O [cytosol] → 8,11-eicosadienoic acid [extracellular] + ADP [cytosol] + H+ [cytosol] + Pi [cytosol]
   Genes: ABCA1 Closed in the default model.

1518. MAR00296
   9-eicosenoic acid [extracellular] → 9-eicosenoic acid [cytosol]
   Genes: SLC27A6 or FABP3 or SLC27A1 or CD36 or SLC27A3 or FABP2 or FABP1 or FABP7 or FABP5 or SLC27A4 or FABP6 or FABP4 or FABP12 or FABP9

1519. MAR00299
   9-eicosenoic acid [cytosol] + ATP [cytosol] + H2O [cytosol] → 9-eicosenoic acid [extracellular] + ADP [cytosol] + H+ [cytosol] + Pi [cytosol]
   Genes: ABCA1 Closed in the default model.

1520. MAR00244
   9-heptadecylenic acid [extracellular] → 9-heptadecylenic acid [cytosol]
   Genes: SLC27A6 or FABP3 or SLC27A1 or CD36 or SLC27A3 or FABP2 or FABP1 or FABP7 or FABP5 or SLC27A4 or FABP6 or FABP4 or FABP12 or FABP9 Closed in the default model.

1521. MAR00247
   9-heptadecylenic acid [cytosol] + ATP [cytosol] + H2O [cytosol] → 9-heptadecylenic acid [extracellular] + ADP [cytosol] + H+ [cytosol] + Pi [cytosol]
   Genes: ABCA1 Closed in the default model.

1522. MAR00412
   adrenic acid [extracellular] → adrenic acid [cytosol]
   Genes: SLC27A6 or FABP3 or SLC27A1 or CD36 or SLC27A3 or FABP2 or FABP1 or FABP7 or FABP5 or SLC27A4 or FABP6 or FABP4 or FABP12 or FABP9

1523. MAR00415
   adrenic acid [cytosol] + ATP [cytosol] + H2O [cytosol] → ADP [cytosol] + adrenic acid [extracellular] + H+ [cytosol] + Pi [cytosol]
   Genes: ABCA1 Closed in the default model.

1524. MAR08944, EC 6.2.1.-
   adrenic acid [extracellular] + Na+ [extracellular] → adrenic acid [cytosol] + Na+ [cytosol]
   Genes: SLC27A6 or SLC27A1 or SLC27A3 or SLC27A4 Closed in the default model.

1525. MAR00312
   behenic acid [extracellular] → behenic acid [cytosol]
   Genes: SLC27A6 or FABP3 or SLC27A1 or CD36 or SLC27A3 or FABP2 or FABP1 or FABP7 or FABP5 or SLC27A4 or FABP6 or FABP4 or FABP12 or FABP9

1526. MAR00317
   ATP [cytosol] + behenic acid [cytosol] + H2O [cytosol] → ADP [cytosol] + behenic acid [extracellular] + H+ [cytosol] + Pi [cytosol]
   Genes: ABCA1 Closed in the default model.

1527. MAR00340
   cerotic acid [extracellular] → cerotic acid [cytosol]
   Genes: SLC27A6 or FABP3 or SLC27A1 or CD36 or SLC27A3 or FABP2 or FABP1 or FABP7 or FABP5 or SLC27A4 or FABP6 or FABP4 or FABP12 or FABP9

1528. MAR00343
   ATP [cytosol] + cerotic acid [cytosol] + H2O [cytosol] → ADP [cytosol] + cerotic acid [extracellular] + H+ [cytosol] + Pi [cytosol]
   Genes: ABCA1 Closed in the default model.

1529. MAR00322
   cis-cetoleic acid [extracellular] → cis-cetoleic acid [cytosol]
   Genes: SLC27A6 or FABP3 or SLC27A1 or CD36 or SLC27A3 or FABP2 or FABP1 or FABP7 or FABP5 or SLC27A4 or FABP6 or FABP4 or FABP12 or FABP9 Closed in the default model.

1530. MAR00325
   ATP [cytosol] + cis-cetoleic acid [cytosol] + H2O [cytosol] → ADP [cytosol] + cis-cetoleic acid [extracellular] + H+ [cytosol] + Pi [cytosol]
   Genes: ABCA1

1531. MAR00318
   cis-erucic acid [extracellular] → cis-erucic acid [cytosol]
   Genes: SLC27A6 or FABP3 or SLC27A1 or CD36 or SLC27A3 or FABP2 or FABP1 or FABP7 or FABP5 or SLC27A4 or FABP6 or FABP4 or FABP12 or FABP9

1532. MAR00321
   ATP [cytosol] + cis-erucic acid [cytosol] + H2O [cytosol] → ADP [cytosol] + cis-erucic acid [extracellular] + H+ [cytosol] + Pi [cytosol]
   Genes: ABCA1 Closed in the default model.

1533. MAR00292
   cis-gondoic acid [extracellular] → cis-gondoic acid [cytosol]
   Genes: SLC27A6 or FABP3 or SLC27A1 or CD36 or SLC27A3 or FABP2 or FABP1 or FABP7 or FABP5 or SLC27A4 or FABP6 or FABP4 or FABP12 or FABP9

1534. MAR00295
   ATP [cytosol] + cis-gondoic acid [cytosol] + H2O [cytosol] → ADP [cytosol] + cis-gondoic acid [extracellular] + H+ [cytosol] + Pi [cytosol]
   Genes: ABCA1 Closed in the default model.

1535. Transport of 11-Cis-Eicosenoate, Active
   ATP [cytosol] + cis-gondoic acid [extracellular] + H2O [cytosol] → ADP [cytosol] + cis-gondoic acid [cytosol] + H+ [cytosol] + Pi [cytosol]
   Genes: SLC27A5 or SLC27A6 or SLC27A1 or SLC27A2 or SLC27A3 or SLC27A4
   Evidence: PMID 16868315, 17901542, 16357361, 17495600 Closed in the default model.

1536. MAR00258
   cis-vaccenic acid [extracellular] → cis-vaccenic acid [cytosol]
   Genes: SLC27A6 or FABP3 or SLC27A1 or CD36 or SLC27A3 or FABP2 or FABP1 or FABP7 or FABP5 or SLC27A4 or FABP6 or FABP4 or FABP12 or FABP9 Closed in the default model.

1537. MAR00261
   ATP [cytosol] + cis-vaccenic acid [cytosol] + H2O [cytosol] → ADP [cytosol] + cis-vaccenic acid [extracellular] + H+ [cytosol] + Pi [cytosol]
   Genes: ABCA1

1538. MAR00376
   DHA [extracellular] → DHA [cytosol]
   Genes: SLC27A6 or FABP3 or SLC27A1 or CD36 or SLC27A3 or FABP2 or FABP1 or FABP7 or FABP5 or SLC27A4 or FABP6 or FABP4 or FABP12 or FABP9 Closed in the default model.

1539. MAR00379
   ATP [cytosol] + DHA [cytosol] + H2O [cytosol] → ADP [cytosol] + DHA [extracellular] + H+ [cytosol] + Pi [cytosol]
   Genes: ABCA1 Closed in the default model.

1540. MAR08945, EC 6.2.1.-
   DHA [extracellular] + Na+ [extracellular] → DHA [cytosol] + Na+ [cytosol]
   Genes: SLC27A6 or SLC27A1 or SLC27A3 or SLC27A4

1541. MAR00364
   DPA [extracellular] → DPA [cytosol]
   Genes: SLC27A6 or FABP3 or SLC27A1 or CD36 or SLC27A3 or FABP2 or FABP1 or FABP7 or FABP5 or SLC27A4 or FABP6 or FABP4 or FABP12 or FABP9

1542. MAR00367
   ATP [cytosol] + DPA [cytosol] + H2O [cytosol] → ADP [cytosol] + DPA [extracellular] + H+ [cytosol] + Pi [cytosol]
   Genes: ABCA1 Closed in the default model.

1543. MAR00282
   eicosanoate [extracellular] → eicosanoate [cytosol]
   Genes: SLC27A6 or FABP3 or SLC27A1 or CD36 or SLC27A3 or FABP2 or FABP1 or FABP7 or FABP5 or SLC27A4 or FABP6 or FABP4 or FABP12 or FABP9 Closed in the default model.

1544. MAR00287
   ATP [cytosol] + eicosanoate [cytosol] + H2O [cytosol] → ADP [cytosol] + eicosanoate [extracellular] + H+ [cytosol] + Pi [cytosol]
   Genes: ABCA1

1545. MAR08942, EC 6.2.1.-
   eicosanoate [extracellular] + Na+ [extracellular] → eicosanoate [cytosol] + Na+ [cytosol]
   Genes: SLC27A6 or SLC27A1 or SLC27A3 or SLC27A4 Closed in the default model.

1546. Uptake of Arachidate
   ATP [cytosol] + CoA [cytosol] + eicosanoate [extracellular] → AMP [cytosol] + eicosanoyl-CoA [cytosol] + PPi [cytosol]
   Evidence: PMID 10518211, 20086080, 12856180, 26635907 Closed in the default model.

1547. Fatty Acid Intracellular Transport
   eicosanoyl-CoA [cytosol] ⇌ eicosanoyl-CoA [peroxisome]

1548. MAR00266
   elaidate [extracellular] → elaidate [cytosol]
   Genes: SLC27A6 or FABP3 or SLC27A1 or CD36 or SLC27A3 or FABP2 or FABP1 or FABP7 or FABP5 or SLC27A4 or FABP6 or FABP4 or FABP12 or FABP9
   Evidence: PMID 12856180, 12883891, 11023036, 1554704, 18021224, 4553030, 793184, 8725559, 8781017, 12739169 Closed in the default model.

1549. MAR00269
   ATP [cytosol] + elaidate [cytosol] + H2O [cytosol] → ADP [cytosol] + elaidate [extracellular] + H+ [cytosol] + Pi [cytosol]
   Genes: ABCA1
   Evidence: PMID 16858612

1550. MAR00360
   EPA [extracellular] → EPA [cytosol]
   Genes: SLC27A6 or FABP3 or SLC27A1 or CD36 or SLC27A3 or FABP2 or FABP1 or FABP7 or FABP5 or SLC27A4 or FABP6 or FABP4 or FABP12 or FABP9

1551. MAR00363
   ATP [cytosol] + EPA [cytosol] + H2O [cytosol] → ADP [cytosol] + EPA [extracellular] + H+ [cytosol] + Pi [cytosol]
   Genes: ABCA1 Closed in the default model.

1552. MAR02575
   EPA [cytosol] ⇌ EPA [peroxisome]

1553. MAR02564
   EPA [cytosol] ⇌ EPA [nucleus]

1554. MAR02585, EC 1.14.99.1
   EPA + H+ + NADPH + O2 → (18R)-HEPE + H2O + NADP+  (cytosol)
   Genes: PTGS2 or PTGS1

1555. Transport (ATP-Dependent) into Extracellular Space, EC 3.6.3.44
   (18R)-HEPE [cytosol] + ATP [cytosol] + H2O [cytosol] → ADP [cytosol] + H+ [cytosol] + Pi [cytosol] + (18R)-HEPE [extracellular]
   Genes: ABCC1 or ABCC4
   Evidence: PMID 18353444, 23945567

1556. MAR02569
   EPA [cytosol] ⇌ EPA [endoplasmic reticulum]

1557. MAR00308
   henicosanoic acid [extracellular] → henicosanoic acid [cytosol]
   Genes: SLC27A6 or FABP3 or SLC27A1 or CD36 or SLC27A3 or FABP2 or FABP1 or FABP7 or FABP5 or SLC27A4 or FABP6 or FABP4 or FABP12 or FABP9

1558. MAR00311
   ATP [cytosol] + H2O [cytosol] + henicosanoic acid [cytosol] → ADP [cytosol] + H+ [cytosol] + henicosanoic acid [extracellular] + Pi [cytosol]
   Genes: ABCA1 Closed in the default model.

1559. MAR00187
   lauric acid [extracellular] → lauric acid [cytosol]
   Genes: SLC27A6 or FABP3 or SLC27A1 or CD36 or SLC27A3 or FABP2 or FABP1 or FABP7 or FABP5 or SLC27A4 or FABP6 or FABP4 or FABP12 or FABP9
   Evidence: PMID 12856180, 12883891, 11023036, 1554704, 18021224, 4553030, 793184, 8725559, 8781017, 12739169 Closed in the default model.

1560. MAR00190
   ATP [cytosol] + H2O [cytosol] + lauric acid [cytosol] → ADP [cytosol] + H+ [cytosol] + lauric acid [extracellular] + Pi [cytosol]
   Genes: CA12 or CA2 or CA9 or CA14 or CA6 or CA1 or NAE1 or CA3 or ABCA1 or AP1G1 or CA4 or CA7 or CA5B or CA5A or CA8 or CA13
   Evidence: PMID 16858612

1561. MAR00330
   lignocerate [extracellular] → lignocerate [cytosol]
   Genes: SLC27A6 or FABP3 or SLC27A1 or CD36 or SLC27A3 or FABP2 or FABP1 or FABP7 or FABP5 or SLC27A4 or FABP6 or FABP4 or FABP12 or FABP9
   Evidence: PMID 12856180, 12883891, 11023036, 1554704, 18021224, 4553030, 793184, 8725559, 8781017, 12739169 Closed in the default model.

1562. MAR00335
   ATP [cytosol] + H2O [cytosol] + lignocerate [cytosol] → ADP [cytosol] + H+ [cytosol] + lignocerate [extracellular] + Pi [cytosol]
   Genes: ABCA1
   Evidence: PMID 16858612 Closed in the default model.

1563. MAR08946, EC 6.2.1.-
   lignocerate [extracellular] + Na+ [extracellular] → lignocerate [cytosol] + Na+ [cytosol]
   Genes: SLC27A6 or SLC27A1 or SLC27A3 or SLC27A4 Closed in the default model.

1564. Lignocerate Transport by FATP
   ATP [cytosol] + CoA [cytosol] + lignocerate [extracellular] → AMP [cytosol] + PPi [cytosol] + tetracosanoyl-CoA [cytosol]
   Genes: SLC27A1 or SLC27A2

1565. MAR03019
   tetracosanoyl-CoA [cytosol] ⇌ tetracosanoyl-CoA [peroxisome]
   Genes: ABCD1

1566. Transport of Lignocericyl Coenzyme A from Cytosol to Peroxisome.
   ATP [cytosol] + H2O [cytosol] + tetracosanoyl-CoA [cytosol] → ADP [cytosol] + H+ [cytosol] + Pi [cytosol] + tetracosanoyl-CoA [peroxisome]
   Genes: ABCD1 and ABCD2
   Evidence: PMID 17039367, 11248239, 18854420 Closed in the default model.

1567. MAR00396
   linoleate [extracellular] → linoleate [cytosol]
   Genes: SLC27A6 or FABP3 or SLC27A1 or CD36 or SLC27A3 or FABP2 or FABP1 or FABP7 or FABP5 or SLC27A4 or FABP6 or FABP4 or FABP12 or FABP9
   Evidence: PMID 12883891, 12856180, 11023036, 1554704, 18021224, 4553030, 793184, 8725559, 8781017, 12739169 Closed in the default model.

1568. MAR00399
   ATP [cytosol] + H2O [cytosol] + linoleate [cytosol] → ADP [cytosol] + H+ [cytosol] + linoleate [extracellular] + Pi [cytosol]
   Genes: ABCA1
   Evidence: PMID 16858612

1569. Uptake of Linoleic Acid
   ATP [cytosol] + CoA [cytosol] + linoleate [extracellular] → AMP [cytosol] + linoleoyl-CoA [cytosol] + PPi [cytosol]
   Genes: SLC27A4
   Evidence: PMID 10518211, 20086080, 12856180, 26635907 Closed in the default model.

1570. MAR03013
   ATP [cytosol] + H2O [cytosol] + linoleoyl-CoA [cytosol] → ADP [cytosol] + H+ [cytosol] + linoleoyl-CoA [peroxisome] + Pi [cytosol]
   Genes: IDH3G or PDZD4 or ABCD1 or SLC6A8 or PNCK or DUSP9 or SSR4 or SRPK3 or BCAP31 or PLXNB3 or L1CAM
   Evidence: PMID 18619829

1571. Transport Reaction, EC 2.3.1.15
   linoleoyl-CoA [cytosol] → linoleoyl-CoA [endoplasmic reticulum]
   Evidence: PMID 17466261 Closed in the default model.

1572. MAR00236
   margaric acid [extracellular] → margaric acid [cytosol]
   Genes: SLC27A6 or FABP3 or SLC27A1 or CD36 or SLC27A3 or FABP2 or FABP1 or FABP7 or FABP5 or SLC27A4 or FABP6 or FABP4 or FABP12 or FABP9

1573. MAR00239
   ATP [cytosol] + H2O [cytosol] + margaric acid [cytosol] → ADP [cytosol] + H+ [cytosol] + margaric acid [extracellular] + Pi [cytosol]
   Genes: ABCA1 Closed in the default model.

1574. MAR00304
   mead acid [extracellular] → mead acid [cytosol]
   Genes: SLC27A6 or FABP3 or SLC27A1 or CD36 or SLC27A3 or FABP2 or FABP1 or FABP7 or FABP5 or SLC27A4 or FABP6 or FABP4 or FABP12 or FABP9

1575. MAR00307
   ATP [cytosol] + H2O [cytosol] + mead acid [cytosol] → ADP [cytosol] + H+ [cytosol] + mead acid [extracellular] + Pi [cytosol]
   Genes: ABCA1 Closed in the default model.

1576. MAR00195
   myristic acid [extracellular] → myristic acid [cytosol]
   Genes: SLC27A6 or FABP3 or SLC27A1 or CD36 or SLC27A3 or FABP2 or FABP1 or FABP7 or FABP5 or SLC27A4 or FABP6 or FABP4 or FABP12 or FABP9
   Evidence: PMID 12856180, 12883891, 11023036, 1554704, 18021224, 4553030, 793184, 8725559, 8781017, 12739169 Closed in the default model.

1577. MAR00198
   ATP [cytosol] + H2O [cytosol] + myristic acid [cytosol] → ADP [cytosol] + H+ [cytosol] + myristic acid [extracellular] + Pi [cytosol]
   Genes: ABCA1
   Evidence: PMID 16858612 Closed in the default model.

1578. Uptake of Hexadecanoate
   ATP [cytosol] + CoA [cytosol] + myristic acid [extracellular] → AMP [cytosol] + myristoyl-CoA [cytosol] + PPi [cytosol]
   Evidence: PMID 10518211, 20086080, 12856180, 26635907

1579. MAR00017
   SMCFA-blood-pool → 0.125 butyrate + 0.125 decanoic acid + 0.125 heptylic acid + 0.125 hexanoic acid + 0.125 nonanoic acid + 0.125 octanoic acid + 0.125 undecylic acid + 0.125 valeric acid  (extracellular) Closed in the default model.

1580. MAR00179
   decanoic acid [extracellular] ⇌ decanoic acid [cytosol]
   Genes: SLC27A6 or FABP3 or SLC27A1 or CD36 or SLC27A3 or FABP2 or FABP1 or FABP7 or FABP5 or SLC27A4 or FABP6 or FABP4 or FABP12 or FABP9
   Evidence: PMID 12856180, 12883891, 11023036, 1554704, 18021224, 4553030, 793184, 8725559, 8781017, 12739169

1581. ATP-Binding Cassette (ABC) Tcdb:3.A.1.211.1, EC 1.3.1.27
   ATP [cytosol] + decanoic acid [cytosol] + H2O [cytosol] → ADP [cytosol] + decanoic acid [extracellular] + H+ [cytosol] + Pi [cytosol]
   Genes: ABCA1
   Evidence: PMID 16858612 Closed in the default model.

1582. MAR00170
   heptylic acid [extracellular] → heptylic acid [cytosol]
   Genes: SLC27A6 or FABP3 or SLC27A1 or CD36 or SLC27A3 or FABP2 or FABP1 or FABP7 or FABP5 or SLC27A4 or FABP6 or FABP4 or FABP12 or FABP9 Closed in the default model.

1583. MAR00167
   hexanoic acid [extracellular] ⇌ hexanoic acid [cytosol]
   Genes: SLC27A6 or FABP3 or SLC27A1 or CD36 or SLC27A3 or FABP2 or FABP1 or FABP7 or FABP5 or SLC27A4 or FABP6 or FABP4 or FABP12 or FABP9

1584. MAR00176
   nonanoic acid [extracellular] ⇌ nonanoic acid [cytosol]
   Genes: SLC27A6 or FABP3 or SLC27A1 or CD36 or SLC27A3 or FABP2 or FABP1 or FABP7 or FABP5 or SLC27A4 or FABP6 or FABP4 or FABP12 or FABP9

1585. MAR00173
   octanoic acid [extracellular] ⇌ octanoic acid [cytosol]
   Genes: SLC27A6 or FABP3 or SLC27A1 or CD36 or SLC27A3 or FABP2 or FABP1 or FABP7 or FABP5 or SLC27A4 or FABP6 or FABP4 or FABP12 or FABP9

1586. MAR00183
   undecylic acid [extracellular] → undecylic acid [cytosol]
   Genes: SLC27A6 or FABP3 or SLC27A1 or CD36 or SLC27A3 or FABP2 or FABP1 or FABP7 or FABP5 or SLC27A4 or FABP6 or FABP4 or FABP12 or FABP9 Closed in the default model.

1587. MAR00164
   valeric acid [extracellular] ⇌ valeric acid [cytosol]
   Genes: SLC27A6 or FABP3 or SLC27A1 or CD36 or SLC27A3 or FABP2 or FABP1 or FABP7 or FABP5 or SLC27A4 or FABP6 or FABP4 or FABP12 or FABP9

1588. MAR00440
   phytanic acid [extracellular] → phytanic acid [cytosol]

1589. MAR03478
   phytanic acid [cytosol] → phytanic acid [peroxisome] Closed in the default model.

1590. MAR00470
   ATP [cytosol] + bile-PC pool [cytosol] + H2O [cytosol] → ADP [cytosol] + bile-PC pool [extracellular] + H+ [cytosol] + Pi [cytosol]
   Genes: ABCB4
   Evidence: PMID 12663868, 16622704, 17404808

1591. MAR00770
   glucosylceramide pool [cytosol] ⇌ glucosylceramide pool [extracellular]
   Genes: GLTP

1592. Endocytosis of Glucosylceramide
   ATP [Golgi apparatus] + glucosylceramide pool [extracellular] + H2O [Golgi apparatus] → ADP [Golgi apparatus] + glucosylceramide pool [Golgi apparatus] + H+ [Golgi apparatus] + Pi [Golgi apparatus] Closed in the default model.

1593. Vesicle Transport of Glucosylceramide from Golgi to Extracellular
   glucosylceramide pool [Golgi apparatus] → glucosylceramide pool [extracellular] Closed in the default model.

1594. Endocytosis of Glucosylceramide
   ATP [lysosome] + glucosylceramide pool [extracellular] + H2O [lysosome] → ADP [lysosome] + glucosylceramide pool [lysosome] + H+ [lysosome] + Pi [lysosome] Closed in the default model.

1595. MAR00769
   glucosylceramide pool [cytosol] ⇌ glucosylceramide pool [lysosome]

1596. MAR00782
   sphingosine-1-phosphate [cytosol] ⇌ sphingosine-1-phosphate [extracellular]

1597. MAR03858
   D-lactate [extracellular] + H+ [extracellular] → D-lactate [cytosol] + H+ [cytosol]
   Genes: SLC16A8 or SLC16A6 or SLC16A7 or SLC16A3 or SLC16A1 or SLC16A4 or SLC16A5

1598. MAR08513
   D-lactate [cytosol] + H+ [cytosol] → D-lactate [mitochondria] + H+ [mitochondria]
   Genes: SLC16A1 Closed in the default model.

1599. MAR03959
   O2- [cytosol] → O2- [extracellular] Closed in the default model.

1600. MAR03964
   ATP + H2O → ADP + H+ + Pi  (cytosol) Closed in the default model.

1601. MAR04062
   pyridoxal [cytosol] ⇌ pyridoxal [extracellular]
   Evidence: PMID 14977409, 4469603

1602. MAR04063
   pyridoxal-phosphate [cytosol] ⇌ pyridoxal-phosphate [extracellular]
   Evidence: PMID 14977409

1603. MAR04249
   xanthurenate [cytosol] ⇌ xanthurenate [extracellular]
   Evidence: PMID 18124509, 6027578

1604. MAR04432
   methylimidazoleacetic acid [cytosol] ⇌ methylimidazoleacetic acid [extracellular]

1605. MAR04847
   adenine [cytosol] ⇌ adenine [extracellular]
   Genes: SLC29A2
   Evidence: PMID 12838422, 168203, 3728675, 8438778, 12006583, 14747464, 16595656, 17187757, 17279066, 6778226, 7479738, 7419607, 1260500

1606. MAR04848
   hypoxanthine [cytosol] ⇌ hypoxanthine [extracellular]
   Genes: SLC29A2
   Evidence: PMID 12838422, 168203, 3728675, 8438778, 12006583, 14747464, 16595656, 17187757, 17279066, 6778226, 7479738, 7419607, 1260500

1607. MAR04873
   NH3 [cytosol] → NH3 [extracellular]
   Genes: RHAG
   Evidence: PMID 3888072 Closed in the default model.

1608. MAR04882
   uracil [cytosol] ⇌ uracil [extracellular]
   Genes: SLC29A2
   Evidence: PMID 12838422, 168203, 3728675, 8438778, 12006583, 14747464, 16595656, 17187757, 17279066, 6778226, 7479738, 7419607, 1260500

1609. MAR04885
   H2O [cytosol] ⇌ H2O [extracellular]
   Genes: AQP6 or SLC5A1 or AQP8 or AQP10 or AQP5 or AQP7 or AQP3 or AQP2 or AQP4 or AQP1 or AQP7B
   Evidence: PMID 3888072, 4684694

1610. MAR04896
   O2 [cytosol] ⇌ O2 [extracellular]

1611. MAR04910
   3 Na+ [extracellular] + Pi [extracellular] → 3 Na+ [cytosol] + Pi [cytosol]
   Genes: SLC17A2 or SLC17A3 or SLC17A1 or SLC34A1 or SLC17A4 or SLC34A2
   Evidence: PMID 12750889, 12759754, 12806205, 12811560 Closed in the default model.

1612. MAR04911
   3 Na+ [extracellular] + 2 Pi [extracellular] → 3 Na+ [cytosol] + 2 Pi [cytosol]
   Genes: SLC20A1 or SLC20A2 Closed in the default model.

1613. MAR04912
   2 Na+ [extracellular] + Pi [extracellular] → 2 Na+ [cytosol] + Pi [cytosol]
   Genes: SLC20A1 or SLC20A2 or SLC34A3 Closed in the default model.

1614. MAR04919
   CO2 [cytosol] ⇌ CO2 [extracellular]
   Evidence: PMID 3888072, 911815

1615. MAR04938
   3 Na+ [extracellular] + succinate [extracellular] → 3 Na+ [cytosol] + succinate [cytosol]
   Genes: SLC13A3
   Evidence: PMID 12739168, 12915942 Closed in the default model.

1616. MAR04939
   2 Na+ [extracellular] + succinate [extracellular] → 2 Na+ [cytosol] + succinate [cytosol]
   Genes: SLC13A2

1617. MAR04947
   UTP [cytosol] ⇌ UTP [extracellular]
   Evidence: PMID 179827, 9305892

1618. MAR04948
   acetaldehyde [cytosol] ⇌ acetaldehyde [extracellular]

1619. MAR04949
   urea [cytosol] ⇌ urea [extracellular]
   Genes: AQP9 or SLC14A2 or SLC14A1
   Evidence: PMID 10505683, 10747366, 11546670, 12571750, 12856182, 8514890, 9124577

1620. MAR04969
   nicotinamide [cytosol] ⇌ nicotinamide [extracellular]
   Evidence: PMID 17928533

1621. MAR04980
   thymine [cytosol] → thymine [extracellular]
   Genes: SLC29A2
   Evidence: PMID 12838422, 168203, 3728675, 8438778, 12006583, 14747464, 16595656, 17187757, 17279066, 6778226, 7479738, 7419607, 1260500 Closed in the default model.

1622. MAR04985
   guanine [cytosol] → guanine [extracellular]
   Genes: SLC29A2
   Evidence: PMID 12838422, 168203, 3728675, 8438778, 12006583, 14747464, 16595656, 17187757, 17279066, 6778226, 7479738, 7419607, 1260500 Closed in the default model.

1623. MAR04990
   H2S [cytosol] ⇌ H2S [extracellular]

1624. MAR04993
   pyridoxine [cytosol] ⇌ pyridoxine [extracellular]
   Evidence: PMID 14977409

1625. MAR04994
   spermidine [cytosol] ⇌ spermidine [extracellular]
   Genes: SLC22A1
   Evidence: PMID 1526979

1626. MAR04996
   glucosamine [extracellular] → glucosamine [cytosol]
   Genes: SLC2A1 or SLC2A2 or SLC2A4
   Evidence: PMID 12750891

1627. MAR05000
   ethanol [cytosol] ⇌ ethanol [extracellular]

1628. MAR05002
   ribitol [cytosol] ⇌ ribitol [extracellular]
   Evidence: PMID 15234337

1629. MAR05005
   bilirubin [extracellular] + Na+ [extracellular] → bilirubin [cytosol] + Na+ [cytosol]
   Genes: CP
   Evidence: PMID 11023036, 1554704, 18021224, 4553030, 8725559 Closed in the default model.

1630. MAR05009
   NO [cytosol] ⇌ NO [extracellular]

1631. MAR05010
   pyridoxamine [cytosol] ⇌ pyridoxamine [extracellular]
   Evidence: PMID 14977409

1632. MAR05011
   methylglyoxal [cytosol] ⇌ methylglyoxal [extracellular]

1633. MAR05020
   D-3-amino-isobutanoate [cytosol] → D-3-amino-isobutanoate [extracellular]

1634. MAR05023
   NH4+ [cytosol] ⇌ NH4+ [extracellular]
   Genes: RHAG

1635. MAR05198
   albumin [cytosol] → albumin [extracellular]
   Evidence: PMID 15843442, 2396980, 3578517, 9160046 Closed in the default model.

1636. MAR05197
   albumin [extracellular] → albumin [lysosome]
   Evidence: PMID 15843442, 2396980, 3578517, 9160046 Closed in the default model.

1637. MAR05200
   antichymotrypsin [cytosol] → antichymotrypsin [extracellular] Closed in the default model.

1638. MAR05199
   antichymotrypsin [extracellular] → antichymotrypsin [lysosome] Closed in the default model.

1639. MAR05202
   antitrypsin [cytosol] ⇌ antitrypsin [extracellular]
   Evidence: PMID 12023832, 15843442, 2396980, 3578517, 7544533, 9160046

1640. MAR05201
   antitrypsin [extracellular] → antitrypsin [lysosome]
   Evidence: PMID 12023832, 15843442, 2396980, 3578517, 7544533, 9160046 Closed in the default model.

1641. MAR05206
   apoA1 [cytosol] → apoA1 [extracellular]
   Evidence: PMID 15976321, 16680030 Closed in the default model.

1642. MAR05204
   apoA1 [extracellular] → apoA1 [lysosome]
   Evidence: PMID 12006608 Closed in the default model.

1643. MAR05213
   fibrinogen [cytosol] → fibrinogen [extracellular]
   Evidence: PMID 10766195, 11460506, 18676163, 2695254 Closed in the default model.

1644. MAR05212
   fibrinogen [extracellular] → fibrinogen [lysosome]
   Evidence: PMID 10766195, 11460506, 18676163, 2695254 Closed in the default model.

1645. MAR05215
   haptoglobin [cytosol] → haptoglobin [extracellular] Closed in the default model.

1646. MAR05214
   haptoglobin [extracellular] → haptoglobin [lysosome] Closed in the default model.

1647. MAR05216
   plasminogen [cytosol] → plasminogen [extracellular] Closed in the default model.

1648. MAR05217
   plasminogen [extracellular] → plasminogen [lysosome] Closed in the default model.

1649. MAR05219
   prothrombin [cytosol] → prothrombin [extracellular] Closed in the default model.

1650. MAR05218
   prothrombin [extracellular] → prothrombin [lysosome] Closed in the default model.

1651. MAR05221
   MAM00186c [cytosol] ⇌ MAM00186s [extracellular]

1652. MAR05220
   MAM00186s [extracellular] → MAM00186l [lysosome] Closed in the default model.

1653. MAR05231
   LPL [cytosol] → LPL [extracellular] Closed in the default model.

1654. MAR05232
   HDL remnant [extracellular] → HDL remnant [lysosome] Closed in the default model.

1655. MAR05236
   HDL [endoplasmic reticulum] → HDL [extracellular] Closed in the default model.

1656. MAR05237
   LDL remnant [extracellular] → LDL remnant [lysosome]

1657. MAR05240
   LDL [endoplasmic reticulum] → LDL [extracellular] Closed in the default model.

1658. MAR05246
   chylomicron remnant [extracellular] → chylomicron remnant [lysosome]
   Genes: LDLR Closed in the default model.

1659. MAR05295, EC 3.6.3.9
   ATP [cytosol] + H2O [cytosol] + K+ [extracellular] + Na+ [cytosol] → ADP [cytosol] + H+ [cytosol] + K+ [cytosol] + Na+ [extracellular] + Pi [cytosol]
   Genes: (ATP1B4 and FXYD2 and ATP1A1) or (ATP1A2 and ATP1B2 and FXYD2) or (ATP1A2 and ATP1B3 and FXYD2) or (ATP1B4 and ATP1A3 and FXYD2) or (ATP1A3 and FXYD2 and ATP1B1) or (ATP1A3 and ATP1B2 and FXYD2) or (ATP1B3 and ATP1A3 and FXYD2) or (ATP1B4 and ATP1A4 and FXYD2) or (ATP1A4 and FXYD2 and ATP1B1) or (ATP1B2 and ATP1A4 and FXYD2) or (ATP1B3 and ATP1A4 and FXYD2) or (FXYD2 and ATP1B1 and ATP1A1) or (ATP1B2 and FXYD2 and ATP1A1) or (ATP1B3 and FXYD2 and ATP1A1) or (ATP1A2 and ATP1B4 and FXYD2) or (ATP1A2 and FXYD2 and ATP1B1)
   Evidence: PMID 2835623, 6258180

1660. MAR05296
   methanol [cytosol] ⇌ methanol [extracellular]

1661. MAR05303
   ATP [cytosol] ⇌ ATP [extracellular]
   Evidence: PMID 10913128, 11147574, 11557556, 12269403, 14613890, 15210701, 15958381, 17124168, 179827, 18697206, 3031070, 3244197, 9305892

1662. MAR05413
   H+ [extracellular] + Pi [extracellular] → H+ [cytosol] + Pi [cytosol]
   Genes: SLC20A1 or SLC20A2 Closed in the default model.

1663. MAR05429
   ATP [cytosol] + H2O [cytosol] + 2 K+ [extracellular] + 3 Na+ [cytosol] → ADP [cytosol] + H+ [cytosol] + 2 K+ [cytosol] + 3 Na+ [extracellular] + Pi [cytosol]
   Genes: (ATP1B4 and FXYD2 and ATP1A1) or (ATP1A2 and ATP1B2 and FXYD2) or (ATP1A2 and ATP1B3 and FXYD2) or (ATP1B4 and ATP1A3 and FXYD2) or (ATP1A3 and FXYD2 and ATP1B1) or (ATP1A3 and ATP1B2 and FXYD2) or (ATP1B3 and ATP1A3 and FXYD2) or (ATP1B4 and ATP1A4 and FXYD2) or (ATP1A4 and FXYD2 and ATP1B1) or (ATP1B2 and ATP1A4 and FXYD2) or (ATP1B3 and ATP1A4 and FXYD2) or (FXYD2 and ATP1B1 and ATP1A1) or (ATP1B2 and FXYD2 and ATP1A1) or (ATP1B3 and FXYD2 and ATP1A1) or (ATP1A2 and ATP1B4 and FXYD2) or (ATP1A2 and FXYD2 and ATP1B1)

1664. MAR05430
   H+ [cytosol] + Na+ [extracellular] → H+ [extracellular] + Na+ [cytosol]
   Genes: SLC9A3 or SLC9A1 or SLC9A2 or SLC9A5 or SLC9A4 or SLC9A9 Closed in the default model.

1665. MAR05433
   K+ [cytosol] → K+ [extracellular]
   Genes: (ABCC8 and KCNJ8) or (ABCC9 and KCNJ8) or (ABCC8 and KCNJ11) or (ABCC9 and KCNJ11) Closed in the default model.

1666. MAR05435
   2 Na+ [extracellular] + taurolithocholate [extracellular] → 2 Na+ [cytosol] + taurolithocholate [cytosol]
   Genes: SLC10A1 or SLC10A2
   Evidence: PMID 11076396, 11819755, 17404808, 6384004 Closed in the default model.

1667. MAR05436
   glycolithocholate [extracellular] + 2 Na+ [extracellular] → glycolithocholate [cytosol] + 2 Na+ [cytosol]
   Genes: SLC10A1 or SLC10A2
   Evidence: PMID 11076396, 11819755, 17404808, 6384004

1668. MAR05437
   2 Na+ [extracellular] + tauroursodeoxycholate [extracellular] → 2 Na+ [cytosol] + tauroursodeoxycholate [cytosol]
   Genes: SLC10A1 or SLC10A2
   Evidence: PMID 11076396, 11819755, 17404808, 6384004 Closed in the default model.

1669. MAR05438
   glycoursodeoxycholate [extracellular] + 2 Na+ [extracellular] → glycoursodeoxycholate [cytosol] + 2 Na+ [cytosol]
   Genes: SLC10A1 or SLC10A2
   Evidence: PMID 11076396, 11819755, 17404808, 6384004 Closed in the default model.

1670. MAR05440
   bilirubin [extracellular] → bilirubin [cytosol]
   Evidence: PMID 12883891, 12856180, 11023036, 1554704, 18021224, 4553030, 793184, 8725559, 8781017, 12739169 Closed in the default model.

1671. MAR05993
   citrate [extracellular] + H+ [extracellular] → citrate [cytosol] + H+ [cytosol]

1672. MAR05994
   citrate [extracellular] + Na+ [extracellular] → citrate [cytosol] + Na+ [cytosol]
   Genes: SLC13A2 or SLC13A5 Closed in the default model.

1673. MAR05995
   citrate [extracellular] + 2 Na+ [extracellular] → citrate [cytosol] + 2 Na+ [cytosol]
   Genes: SLC13A2 Closed in the default model.

1674. MAR05996
   citrate [extracellular] + 3 Na+ [extracellular] → citrate [cytosol] + 3 Na+ [cytosol]
   Genes: SLC7A6 or SLC13A3
   Evidence: PMID 12739168, 12915942 Closed in the default model.

1675. MAR05997
   citrate [extracellular] + 4 Na+ [extracellular] → citrate [cytosol] + 4 Na+ [cytosol]
   Genes: SLC13A5
   Evidence: PMID 12915942 Closed in the default model.

1676. MAR06057
   Na+ [extracellular] + Pi [extracellular] → Na+ [cytosol] + Pi [cytosol]
   Genes: SLC17A1
   Evidence: PMID 12811560 Closed in the default model.

1677. MAR06247
   prostaglandin F2alpha [extracellular] → prostaglandin F2alpha [cytosol]
   Genes: SLC22A2 or SLC22A3 or SLCO2A1 or SLC22A1
   Evidence: PMID 12883891, 12856180, 11023036, 1554704, 18021224, 4553030, 793184, 8725559, 8781017, 12739169 Closed in the default model.

1678. MAR06252
   20-hydroxy-arachidonate [cytosol] → 20-hydroxy-arachidonate [extracellular]
   Evidence: PMID 12883891, 12856180, 11023036, 1554704, 18021224, 4553030, 793184, 8725559, 8781017, 12739169 Closed in the default model.

1679. MAR06266
   prostaglandin D2 [extracellular] → prostaglandin D2 [cytosol]
   Genes: SLCO2A1
   Evidence: PMID 12883891, 12856180, 11023036, 1554704, 18021224, 4553030, 793184, 8725559, 8781017, 12739169 Closed in the default model.

1680. MAR06406
   ATP [cytosol] + H2O [cytosol] + lipoic acid [extracellular] + 2 Na+ [extracellular] → ADP [cytosol] + H+ [cytosol] + lipoic acid [cytosol] + 2 Na+ [cytosol] + Pi [cytosol]
   Genes: SLC5A6
   Evidence: PMID 16415531 Closed in the default model.

1681. MAR06424
   alpha-tocotrienol [cytosol] ⇌ alpha-tocotrienol [extracellular]

1682. MAR06439
   gamma-tocotrienol [extracellular] → gamma-tocotrienol [cytosol] Closed in the default model.

1683. MAR06440
   gamma-tocotrienol [cytosol] → gamma-tocotrienol [endoplasmic reticulum] Closed in the default model.

1684. MAR06462
   gamma-tocopherol [cytosol] ⇌ gamma-tocopherol [extracellular]

1685. MAR06474
   alpha-tocopherol [cytosol] ⇌ alpha-tocopherol [extracellular]
   Genes: NPC1L1 and SCARB1

1686. MAR06512
   FAD [cytosol] ⇌ FAD [extracellular]
   Genes: MTREX or PHPT1 or MTMR1 or PLPP1 or TRNT1 or MTMR2 or SGPP1 or MTMR6 or PLPP2 or PLPP3 or SGPP2
   Evidence: PMID 14977409, 17466261

1687. MAR06516
   hydrogen-cyanide [cytosol] ⇌ hydrogen-cyanide [extracellular]

1688. MAR06628
   retinol [extracellular] → retinol [cytosol]
   Genes: (RBP1 and STRA6 and RBP4) or (RBP2 and STRA6 and RBP4)

1689. MAR06629
   retinol [cytosol] ⇌ retinol [endoplasmic reticulum]

1690. MAR07109
   benzo[a]pyrene [extracellular] → benzo[a]pyrene [cytosol] Closed in the default model.

1691. MAR07111
   naphthalene [extracellular] → naphthalene [cytosol] Closed in the default model.

1692. MAR07113
   aflatoxin B1 [extracellular] → aflatoxin B1 [cytosol] Closed in the default model.

1693. MAR07115
   trichloroethene [extracellular] → trichloroethene [cytosol] Closed in the default model.

1694. MAR07117
   bromobenzene [extracellular] → bromobenzene [cytosol] Closed in the default model.

1695. MAR07119
   7,12-dimethylbenz[a]anthracene [extracellular] → 7,12-dimethylbenz[a]anthracene [cytosol] Closed in the default model.

1696. MAR07121
   4-(n-nitrosomethylamino)-1-(3-pyridyl)-1-butanone [extracellular] → 4-(n-nitrosomethylamino)-1-(3-pyridyl)-1-butanone [cytosol]

1697. MAR07123
   1-nitronaphthalene [extracellular] → 1-nitronaphthalene [cytosol] Closed in the default model.

Subsystem: Transport reactions